# Glycerolipid metabolism - Corallococcus macrosporus DSM 14697
KEGG pathway mmas00561
Organism: Corallococcus macrosporus DSM 14697 (Prokaryotes > Bacteria > Myxococcota > Corallococcus)
Derived from the reference map by orthology, which does not show that the pathway is active here.
Class: Metabolism > Lipid metabolism

[Triacylglycerol biosynthesis (module M00089, partly present)]
(1) sn-Glycerol 3-phosphate => 1-Acyl-sn-glycerol 3-phosphate. sn-Glycerol 3-phosphate + Acyl-CoA <=> 1-Acyl-sn-glycerol 3-phosphate + CoA (R00851, EC 2.3.1.15). Catalysed by glycerol-3-phosphate O-acyltransferase: MYMAC_003244; glycerol-3-phosphate O-acyltransferase / dihydroxyacetone phosphate acyltransferase: MYMAC_005553.
(2) 1-Acyl-sn-glycerol 3-phosphate => Phosphatidate. Phosphatidate + CoA <=> 1-Acyl-sn-glycerol 3-phosphate + Acyl-CoA (R02241, EC 2.3.1.51). Catalysed by 1-acyl-sn-glycerol-3-phosphate acyltransferase: MYMAC_003879, MYMAC_003287, MYMAC_000161, MYMAC_005798, MYMAC_005375, MYMAC_000980.
(3) Phosphatidate => 1,2-Diacyl-sn-glycerol. Reaction R02239. No gene is listed for this step.
(4) 1,2-Diacyl-sn-glycerol => Triacylglycerol. Triacylglycerol + CoA <=> 1,2-Diacyl-sn-glycerol + Acyl-CoA (R02251, EC 2.3.1.20). Catalysed by wax synthase / diacylglycerol O-acyltransferase: MYMAC_001157.

[Acylglycerol degradation (module M00098, partly present)]
(1) Triacylglycerol => 1,2-Diacyl-sn-glycerol. Triacylglycerol + H2O <=> 1,2-Diacyl-sn-glycerol + Fatty acid (R02250, EC 3.1.1.3). Catalysed by triacylglycerol lipase: MYMAC_005321, MYMAC_003378, MYMAC_003079, MYMAC_005781.
(2) 1,2-Diacyl-sn-glycerol => 1-Acylglycerol. 1,2-Diacyl-sn-glycerol + H2O <=> 1-Acylglycerol + Fatty acid (R02687, EC 3.1.1.3). Catalysed by triacylglycerol lipase: MYMAC_005321, MYMAC_003378, MYMAC_003079, MYMAC_005781.
(3) 1-Acylglycerol => Glycerol. Reaction R01351. No gene is listed for this step.

[Further reactions]
Glycerol => sn-Glycerol 3-phosphate. ATP + Glycerol <=> ADP + sn-Glycerol 3-phosphate (R00847, EC 2.7.1.30). Catalysed by glycerol kinase: MYMAC_006463.
Acyl phosphate + sn-Glycerol 3-phosphate => 1-Acyl-sn-glycerol 3-phosphate. Acyl phosphate + sn-Glycerol 3-phosphate <=> 1-Acyl-sn-glycerol 3-phosphate + Orthophosphate (R12241, EC 2.3.1.275). Catalysed by acyl phosphate:glycerol-3-phosphate acyltransferase: MYMAC_001459.
1,2-Diacyl-sn-glycerol => Phosphatidate. ATP + 1,2-Diacyl-sn-glycerol <=> ADP + Phosphatidate (R02240, EC 2.7.1.107). Catalysed by diacylglycerol kinase (ATP): MYMAC_002777; diacylglycerol kinase (ATP): MYMAC_006416.
1,2-Diacyl-sn-glycerol => 3-D-Glucosyl-1,2-diacylglycerol. UDP-glucose + 1,2-Diacyl-sn-glycerol <=> UDP + 3-D-Glucosyl-1,2-diacylglycerol (R02689, EC 2.4.1.336). Catalysed by 1,2-diacylglycerol 3-beta-glucosyltransferase: MYMAC_007146.
D-Glyceraldehyde <=> D-Glycerate. D-Glyceraldehyde + NAD+ + H2O <=> D-Glycerate + NADH + H+ (R01752, EC 1.2.1.3). Catalysed by aldehyde dehydrogenase (NAD+): MYMAC_000637, MYMAC_000638, MYMAC_006686.
D-Glycerate => 2-Phospho-D-glycerate. D-Glycerate + ATP <=> 2-Phospho-D-glycerate + ADP (R08572, EC 2.7.1.165). Catalysed by glycerate 2-kinase: MYMAC_005367.
Glycerol <=> D-Glyceraldehyde. Glycerol + NADP+ <=> D-Glyceraldehyde + NADPH + H+ (R01041, EC 1.1.1.2). Catalysed by alcohol dehydrogenase (NADP+): MYMAC_007037.
Acyl-[acyl-carrier protein] => Acyl phosphate. Acyl-[acyl-carrier protein] + Orthophosphate <=> Acyl phosphate + Acyl-carrier protein (R12240, EC 2.3.1.274). Catalysed by phosphate acyltransferase: MYMAC_004670, MYMAC_002505.
